2047.689 (emmamglass/Bacterial_Pathogens_GENRE_Database): Transport
Organism: Rothia dentocariosa
37 reactions.
The model file names no subsystems; reactions are grouped by the subsystem or pathway that their identifiers have in BiGG, VMH, KEGG or MetaCyc, so a group may be only a fragment of its pathway.

1. magnesium (Mg+2) transport in/out via proton antiport (periplasm)
   2 H+ [extracellular] + Mg [extracellular] ⇌ 2 H+ [cytosol] + Mg [cytosol]

2. calcium transport in/out via proton antiporter, EC 2.A.19.-.-
   Ca2+ [extracellular] + H+ [extracellular] ⇌ Ca2+ [cytosol] + H+ [cytosol]

3. Transport of dethiobiotin, mitochondrial
   Dethiobiotin [extracellular] ⇌ Dethiobiotin [cytosol]

4. Sulfite Reductase (menaquinone)
   Sulfite [extracellular] + 3 mql7 [extracellular] + H+ [extracellular] ⇌ 3 Menaquinone 7 [cytosol] + 3 H2O [cytosol] + H+ [cytosol] + H2S [cytosol]

5. Co(III) Reductase: S. oneidensis
   2 Co3+ [extracellular] + mql7 [extracellular] ⇌ 2 H+ [cytosol] + 2 Co2+ [cytosol] + Menaquinone 7 [cytosol]

6. cobalt (Co+2) transport out via proton antiport (periplasm)
   H+ [extracellular] + Co2+ [extracellular] ⇌ H+ [cytosol] + Co2+ [cytosol]

7. Trans-Rxnbwi-115401.Ce.Maizeexp.Oh_Oh
   H2O [extracellular] ⇌ H2O [cytosol]

8. ADP:ATP exchange
   Phosphate [extracellular] ⇌ ATP [cytosol] + ADP [cytosol] + Phosphate [cytosol]

9. Light_rxn_2
   3 ADP [cytosol] + 3 Phosphate [extracellular] + 14 H+ [extracellular] ⇌ 3 H2O [cytosol] + 3 ATP [cytosol] + 11 H+ [cytosol]

10. manganese transport in via proton symport, EC 2.A.55.-.-
   Mn2+ [extracellular] + H+ [extracellular] ⇌ Mn2+ [cytosol] + H+ [cytosol]

11. Cotransport of L-histidine and H+
   2 H+ [extracellular] + 2 L-Histidine [extracellular] ⇌ 2 H+ [cytosol] + 2 L-Histidine [cytosol]

12. rxn11327
   Histidine [extracellular] + H+ [extracellular] ⇌ H+ [cytosol] + L-Histidine [cytosol]

13. Dipeptide transport (gly-asn)
   gly-L-asn [extracellular] ⇌ gly-L-asn [cytosol]

14. Thiamine Diphosphate Transport (Plastidial Membrane)
   TPP [extracellular] ⇌ TPP [cytosol]

15. fatty acid peroxisomal transport
   hexacosanoate [extracellular] ⇌ hexacosanoate [cytosol]

16. ATP-dependent permease AUS1
   Episterol [extracellular] ⇌ Episterol [cytosol]

17. electrogenic potassium:proton antiport
   2 H+ [extracellular] + K+ [extracellular] ⇌ 2 H+ [cytosol] + K+ [cytosol]

18. Chloride/Proton Antiport
   2 Cl- [extracellular] + H+ [extracellular] ⇌ H+ [cytosol] + 2 Cl- [cytosol]

19. Cotransport of L-cysteine and H+
   2 H+ [extracellular] + 2 L-Cysteine [extracellular] ⇌ 2 H+ [cytosol] + 2 L-Cysteine [cytosol]

20. Cotransport of L-serine and H+
   2 L-Serine [extracellular] + 2 H+ [extracellular] ⇌ 2 L-Serine [cytosol] + 2 H+ [cytosol]

21. Aspartate-glutamate transporter
   L-Glutamate [extracellular] + L-Aspartate [extracellular] ⇌ L-Glutamate [cytosol] + L-Aspartate [cytosol]

22. L-tyrosine transport via diffusion (extracellular to periplasm)
   L-Tyrosine [extracellular] ⇌ L-Tyrosine [cytosol]

23. Cotransport of L-methionine and H+
   2 L-Methionine [extracellular] + 2 H+ [extracellular] ⇌ 2 L-Methionine [cytosol] + 2 H+ [cytosol]

24. L-Isoleucine Transport In Via Sodium Symport
   L-Isoleucine [extracellular] + Na+ [extracellular] ⇌ L-Isoleucine [cytosol] + Na+ [cytosol]

25. tryptophan uptake
   L-Tryptophan [extracellular] ⇌ L-Tryptophan [cytosol]

26. Cotransport of L-phenylalanine and H+
   2 L-Phenylalanine [extracellular] + 2 H+ [extracellular] ⇌ 2 L-Phenylalanine [cytosol] + 2 H+ [cytosol]

27. L-Valine Transport In Via Sodium Symport
   L-Valine [extracellular] + Na+ [extracellular] ⇌ L-Valine [cytosol] + Na+ [cytosol]

28. Na+/Proline-L Symporter
   L-Proline [extracellular] + Na+ [extracellular] ⇌ L-Proline [cytosol] + Na+ [cytosol]

29. L-Lysine Transport Out Via Proton Antiport Reversible
   L-Lysine [extracellular] + H+ [extracellular] ⇌ L-Lysine [cytosol] + H+ [cytosol]

30. L-threonine  via sodium symport (periplasm)
   L-Threonine [extracellular] + Na+ [extracellular] ⇌ L-Threonine [cytosol] + Na+ [cytosol]

31. sodium independent glutamine/arginine exchange
   L-Arginine [extracellular] + L-Glutamine [extracellular] ⇌ L-Arginine [cytosol] + L-Glutamine [cytosol]

32. Trans-Rxnbwi-115362.Ce.Maizeexp.Asn_Asn
   L-Asparagine [extracellular] ⇌ L-Asparagine [cytosol]

33. Cotransport of L-alanine and H+
   2 L-Alanine [extracellular] + 2 H+ [extracellular] ⇌ 2 L-Alanine [cytosol] + 2 H+ [cytosol]

34. Cotransport of L-glycine and H+
   2 Glycine [extracellular] + 2 H+ [extracellular] ⇌ 2 Glycine [cytosol] + 2 H+ [cytosol]

35. Cotransport of L-leucine and H+
   2 H+ [extracellular] + 2 L-Leucine [extracellular] ⇌ 2 H+ [cytosol] + 2 L-Leucine [cytosol]

36. glucose transport via diffusion (extracellular to periplasm)
   D-Glucose [extracellular] ⇌ D-Glucose [cytosol]

37. Nitrogen exchange, diffusion
   N2 [extracellular] ⇌ N2 [cytosol]